Path2Models BMID000000142016: Cyanoamino acid metabolism
Organism: Sulfolobus islandicus (strain Y.N.15.51 / Yellowstone #2)
9 reactions and 6 genes.
The model assigns no subsystems; reactions are grouped by the KEGG pathway of their KEGG reaction, so a group may be only a fragment of its pathway. Arrows are two-way because the pipeline did not curate directions.

1. 5,10-Methylenetetrahydrofolate:glycine hydroxymethyltransferase (MNXR2619_i), EC 2.1.2.1
   (6R)-5,10-methylenetetrahydrofolate + H2O + glycine ⇌ L-serine + (6S)-5,6,7,8-tetrahydrofolate  (intracellular)
   Genes: glyA or gcvT or MetaCyc_GHVO_1294_MONOMER
   KEGG R00945

2. (5-Glutamyl)-peptide:amino-acid 5-glutamyltransferase (MNXR41383_i), EC 2.3.2.2
   H2O + gamma-Glutamyl-beta-cyanoalanine ⇌ H(+) + 3-cyano-L-alaninate + L-glutamate  (intracellular)
   Genes: YN1551_RS03095
   KEGG R03970

3. gamma-Glutamyl-beta-aminopropiononitrile amidohydrolase (MNXR59575_i), EC 2.3.2.2
   H2O + gamma-glutamyl-beta-aminopropiononitrile ⇌ β-aminopropionitrile + L-glutamate  (intracellular)
   Genes: YN1551_RS03095
   KEGG R03971

4. RXN-5341.c (MNXR22682_i), EC 3.2.1.21
   H2O + linamarin ⇌ beta-D-glucose + 2-hydroxy-2-methylpropanenitrile  (intracellular)
   Genes: YN1551_RS02165
   KEGG R10040

5. RXN-9674.c (MNXR23958_i), EC 3.2.1.21
   beta-D-glucose + (2R)-2-hydroxy-2-methylbutanenitrile ⇌ lotaustralin + H2O  (intracellular)
   Genes: YN1551_RS02165
   KEGG R10039

6. RXN-9588.c (MNXR12066_i), EC 3.2.1.-, 3.2.1.21
   H2O + dhurrin ⇌ beta-D-glucose + (S)-4-hydroxymandelonitrile  (intracellular)
   Genes: YN1551_RS02165
   KEGG R10035

7. amygdalin beta-glucosidase (MNXR8496_i), EC 3.2.1.117, 3.2.1.21
   H2O + (R)-amygdalin ⇌ (R)-prunasin + D-glucopyranose  (intracellular)
   Genes: YN1551_RS02165
   KEGG R02985

8. (R)-Prunasin beta-D-glucohydrolase (MNXR8497_i), EC 3.2.1.118, 3.2.1.21
   H2O + (R)-prunasin ⇌ mandelonitrile + D-glucopyranose  (intracellular)
   Genes: YN1551_RS02165
   KEGG R02558

9. Formamide amidohydrolase (MNXR2273_i), EC 3.5.1.49
   formamide + H2O ⇌ NH4(+) + formate  (intracellular)
   Genes: MetaCyc_GHVO_269_MONOMER
   KEGG R00524

Genes: glyA, gcvT, MetaCyc_GHVO_1294_MONOMER, YN1551_RS03095, YN1551_RS02165, MetaCyc_GHVO_269_MONOMER